sucrose biosynthesis II in an organism or community that the file does not name
Subsystem of Ectocarpus_Saccharina_orthofinder (natJimenez/eukaryo_methods), a genome-scale metabolic model of an organism or community that the file does not name. It holds 5 reactions and 13 genes.

- ATP + D-glucopyranose => D-glucopyranose 6-phosphate + ADP + H+ in the cytosol. hexokinase, encoded by (CBN79253.1) or (CBN76574.1) or (CBJ27916.1).
- D-glucopyranose 6-phosphate <=> β-D-fructofuranose 6-phosphate in the cytosol. phosphoglucose isomerase, encoded by CBJ33821.1.
- α-D-glucopyranose 1-phosphate <=> D-glucopyranose 6-phosphate in the cytosol. phosphoglucomutase, encoded by (CBN79734.1) or (CBJ29496.1) or (CBJ48481.1) or (CBJ31711.1).
- UTP + α-D-glucopyranose 1-phosphate + H+ <=> diphosphate + UDP-α-D-glucose in the cytosol. UTP:glucose-1-phosphate uridylyltransferase, encoded by (CBN79565.1) or (CBN77525.1) or (CBN79734.1) or (CBJ29352.1) or (CBJ31936.1).
- a plant soluble heteroglycan + phosphate => a plant soluble heteroglycan + α-D-glucopyranose 1-phosphate in the cytosol. phosphorylase, encoded by CBJ28200.1.